Morganella_morganii_subsp_morganii_KT (opencobra/cobratoolbox): Valine, leucine, and isoleucine metabolism
Organism: Morganella morganii
27 reactions and 23 genes.

1. dihydroxy-acid dehydratase (2,3-dihydroxy-3-methylbutanoate), EC 4.2.1.9
   (R)-2,3-Dihydroxy-3-methylbutanoate => H2O + 3-methyl-2-oxobutanoate  (cytosol)
   Genes: 1124991.3.peg.7

2. 3-methyl-2-oxobutanoate synthase
   H+ + CoA + 3-Carboxy-3-hydroxy-4-methylpentanoate <=> H2O + 3-methyl-2-oxobutanoate + Acetyl-CoA  (cytosol)
   Genes: 1124991.3.peg.3306

3. 2-oxoisovalerate dehydrogenase (acylating; 3-methyl-2-oxobutanoate), EC 1.2.1.25
   3-methyl-2-oxobutanoate + NAD+ + CoA => NADH + CO2 + isobutyryl-CoA(4-)  (cytosol)

4. acyl-CoA dehydrogenase (Isobutiryl-CoA), EC 1.3.99.2
   O2 + 2 isobutyryl-CoA(4-) => 2 H2O + 2 2-Methylprop-2-enoyl-CoA  (cytosol)
   Genes: g.24411.CDS.2052

5. valine transaminase, EC 2.6.1.42, 2.6.1.6
   2-Oxoglutarate + L-valine <=> 3-methyl-2-oxobutanoate + L-glutamate(1-)  (cytosol)
   Genes: 1124991.3.peg.6

6. isoleucine transaminase, EC 2.6.1.42
   2-Oxoglutarate + L-isoleucine <=> 3-methyl-2-oxopentanoate + L-glutamate(1-)  (cytosol)
   Genes: 1124991.3.peg.6

7. 2-oxoisovalerate dehydrogenase (acylating; 3-methyl-2-oxopentanoate), EC 1.2.1, 1.2.1.25
   NAD+ + CoA + 3-methyl-2-oxopentanoate => NADH + 2-methylbutanoyl-CoA(4-) + CO2  (cytosol)

8. (S)-2-methylbutanoyl-CoA:oxygen 2,3-oxidoreductase, EC 1.3.99.2
   2 2-methylbutanoyl-CoA(4-) + O2 => 2 H2O + 2 2-methylcrotonoyl-CoA(4-)  (cytosol)
   Genes: g.24411.CDS.2052

9. leucine transaminase, EC 2.6.1.42, 2.6.1.6, 2.6.1.67
   2-Oxoglutarate + L-leucine <=> L-glutamate(1-) + 4-methyl-2-oxopentanoate  (cytosol)
   Genes: 1124991.3.peg.6

10. 2-oxoisovalerate dehydrogenase (acylating; 4-methyl-2-oxopentaoate), EC 1.2.1, 1.2.1.25
   NAD+ + CoA + 4-methyl-2-oxopentanoate <=> NADH + CO2 + Isovaleryl-CoA  (cytosol)
   Genes: unknown gene

11. 3 hydroxyisobutyrate dehydrogenase
   NAD+ + 3-hydroxy-2-methylpropanoate => H+ + NADH + 2-methyl-3-oxopropanoate  (cytosol)
   Genes: g.24411.CDS.3335 or g.24411.CDS.751

12. 3-isopropylmalate dehydrogenase (EC 1.1.1.85)
   NAD+ + 3-Carboxy-2-hydroxy-4-methylpentanoate <=> H+ + NADH + 3-Carboxy-4-methyl-2-oxopentanoate  (cytosol)
   Genes: 1124991.3.peg.3305

13. 2-Oxo-4-methyl-3-carboxypentanoate decarboxylation, EC 1.1.1.85
   H+ + 3-Carboxy-4-methyl-2-oxopentanoate => CO2 + 4-methyl-2-oxopentanoate  (cytosol)
   Genes: g.24411.CDS.3096

14. 3-isopropylmalate dehydratase, EC 4.2.1.33
   3-Carboxy-2-hydroxy-4-methylpentanoate <=> H2O + 2-Isopropylmaleate  (cytosol)
   Genes: 1124991.3.peg.3303 or 1124991.3.peg.3304

15. 2-isopropylmalate hydratase, EC 4.2.1.33
   H2O + 2-Isopropylmaleate <=> 3-Carboxy-3-hydroxy-4-methylpentanoate  (cytosol)
   Genes: g.24411.CDS.3477 or g.24411.CDS.3418 or (g.24411.CDS.3418 and g.24411.CDS.3477)

16. ketol-acid reductoisomerase (2,3-dihydroxy-3-methylbutanoate), EC 1.1.1.383, 1.1.1.86
   NADP+ + (R)-2,3-Dihydroxy-3-methylbutanoate <=> H+ + NADPH + (S)-2-Acetolactate  (cytosol)
   Genes: 1124991.3.peg.10

17. 2-Acetolactate pyruvate-lyase (carboxylating), EC 2.2.1.6
   Thiamine diphosphate + (S)-2-Acetolactate <=> pyruvate + Hydroxy ethyl Thiamin diphosphate  (cytosol)
   Genes: 1124991.3.peg.3092 or 1124991.3.peg.3093 or 1124991.3.peg.3311 or 1124991.3.peg.3312 or 1124991.3.peg.4 or 1124991.3.peg.5

18. (S)-2-Aceto-2-hydroxybutanoate pyruvate-lyase (carboxylating)
   2-Oxobutanoate + Hydroxy ethyl Thiamin diphosphate <=> (S)-2-Aceto-2-hydroxybutanoate + Thiamine diphosphate  (cytosol)
   Genes: 1124991.3.peg.3092 or 1124991.3.peg.3093 or 1124991.3.peg.3311 or 1124991.3.peg.3312 or 1124991.3.peg.4 or 1124991.3.peg.5

19. (S)-2-Aceto-2-hydroxybutanoate isomerase
   (S)-2-Aceto-2-hydroxybutanoate <=> (R)-3-Hydroxy-3-methyl-2-oxopentanoate  (cytosol)
   Genes: g.24411.CDS.382 or g.24411.CDS.382

20. (R)-2,3-Dihydroxy-3-methylpentanoate:NADP+ oxidoreductase
   (R)-2,3-Dihydroxy-3-methylpentanoate + NADP+ <=> H+ + (R)-3-Hydroxy-3-methyl-2-oxopentanoate + NADPH  (cytosol)
   Genes: g.24411.CDS.382 or g.24411.CDS.382

21. ketol-acid reductoisomerase (2-Acetolactate), EC 1.1.1.86
   H+ + NADPH + (S)-2-Aceto-2-hydroxybutanoate <=> (R)-2,3-Dihydroxy-3-methylpentanoate + NADP+  (cytosol)
   Genes: 1124991.3.peg.10

22. Dihydroxy-acid dehydratase (2,3-dihydroxy-3-methylpentanoate), EC 4.2.1.9
   (R)-2,3-Dihydroxy-3-methylpentanoate => H2O + 3-methyl-2-oxopentanoate  (cytosol)
   Genes: 1124991.3.peg.7

23. pyruvatethiamin diphosphate acetaldehydetransferase
   H+ + Thiamine diphosphate + pyruvate => CO2 + Hydroxy ethyl Thiamin diphosphate  (cytosol)
   Genes: 1124991.3.peg.3092 or 1124991.3.peg.3093 or 1124991.3.peg.3311 or 1124991.3.peg.3312 or 1124991.3.peg.4 or 1124991.3.peg.5

24. Lipoamide synthase
   Thiamine diphosphate + S-Acetyldihydrolipoamide => lipoamide + Hydroxy ethyl Thiamin diphosphate  (cytosol)
   Genes: g.24411.CDS.3199

25. (S)-2-Acetolactate isomerase
   (S)-2-Acetolactate <=> 2-Oxo-3-hydroxyisovalerate  (cytosol)
   Genes: g.24411.CDS.382

26. ketol-acid reductoisomerase (2,3-dihydroxy-3-methylbutanoate)
   NADP+ + (R)-2,3-Dihydroxy-3-methylbutanoate <=> H+ + NADPH + 2-Oxo-3-hydroxyisovalerate  (cytosol)
   Genes: 1124991.3.peg.10

27. 2-Methylacetyl-CoA thiolase, EC 2.3.1.16, 2.3.1.9
   CoA + 2-methylacetoacetyl-CoA(4-) => Acetyl-CoA + Propanoyl-CoA  (cytosol)
   Genes: g.24411.CDS.3596 or g.24411.CDS.198

Genes: g.24411.CDS.382, 1124991.3.peg.3306, 1124991.3.peg.3092, 1124991.3.peg.3093, 1124991.3.peg.3311, 1124991.3.peg.3312, 1124991.3.peg.4, 1124991.3.peg.5, g.24411.CDS.2052, 1124991.3.peg.7, g.24411.CDS.3335, g.24411.CDS.751, 1124991.3.peg.6, 1124991.3.peg.3305, 1124991.3.peg.3303, 1124991.3.peg.3304, g.24411.CDS.3477, g.24411.CDS.3418, 1124991.3.peg.10, g.24411.CDS.3199, g.24411.CDS.3596, g.24411.CDS.198, g.24411.CDS.3096